Aminoacyl-tRNA biosynthesis in Methylophaga sp. (strain JAM1)
Subsystem of Path2Models BMID000000142194, a genome-scale metabolic model of Methylophaga sp. (strain JAM1). It holds 23 reactions and 26 genes.
The model assigns no subsystems; reactions are grouped by the KEGG pathway of their KEGG reaction, so a group may be only a fragment of its pathway. Arrows are two-way because the pipeline did not curate directions.

reaction | equation | compartment | EC | gene rule | PMID
MNXR55425_i: 10-Formyltetrahydrofolate:L-methionyl-tRNA N-formyltransferase | (6S)-5,6,7,8-tetrahydrofolate + N-formylmethionyl-tRNA(fMet) <=> 10-formyltetrahydrofolate(2-) + Met-tRNA(Met) | intracellular | 2.1.2.9 | Q7A_251 | -
MNXR48613_i: L-Methionine:tRNAMet ligase (AMP-forming) | H(+) + diphosphate(3-) + AMP + Met-tRNA(Met) <=> ATP + L-methionine zwitterion + tRNA(Met) | intracellular | 6.1.1.10 | Q7A_1557 | -
MNXR55176_i: L-Cysteine:tRNA(Cys) ligase (AMP-forming) | H(+) + ATP + L-cysteine zwitterion + tRNA(Cys) <=> diphosphate(3-) + AMP + L-cysteinyl-tRNA(Cys) | intracellular | 6.1.1.16 | Q7A_1065 | -
MNXR48752_i: L-glutamate:tRNA(Glu) ligase (AMP-forming) | ATP + L-glutamate + tRNA(Glu) <=> diphosphate(3-) + AMP + L-glutamyl-tRNA(Glu) | intracellular | 6.1.1.17, 6.1.1.24 | Q7A_621 | -
MNXR59559_i: Glu-tRNA(Gln):L-glutamine amido-ligase(ADP-forming) | H2O + ATP + L-glutamine zwitterion + L-glutamyl-tRNA(Glu) <=> 2 H(+) + ADP + L-glutamate + Gln-tRNA(Gln) + phosphate | intracellular | 6.3.5.7 | Q7A_2837 or Q7A_2838 or Q7A_32 | -
MNXR35885_i: L-Glutamine:tRNA(Gln) ligase (AMP-forming) | H(+) + diphosphate(3-) + AMP + Gln-tRNA(Gln) <=> ATP + L-glutamine zwitterion + tRNA(Gln) | intracellular | 6.1.1.18 | Q7A_1064 | -
MNXR36000_i: Asp-tRNA(Asn):L-glutamine amido-ligase (ADP-forming) | H2O + ATP + L-glutamine zwitterion + L-aspartyl-tRNA(Asn) <=> 2 H(+) + ADP + L-glutamate + Asn-tRNA(Asn) + phosphate | intracellular | 6.3.5.6 | Q7A_2837 or Q7A_2838 or Q7A_32 | -
MNXR48610_i: L-Isoleucine:tRNA(Ile) ligase (AMP-forming) | H(+) + diphosphate(3-) + AMP + L-isoleucyl-tRNA(Ile) <=> L-isoleucine zwitterion + ATP + tRNA(Ile) | intracellular | 6.1.1.5 | Q7A_1328 | -
MNXR48609_i: L-Histidine:tRNA(His) ligase (AMP-forming) | H(+) + diphosphate(3-) + AMP + L-histidyl-tRNA(His) <=> L-histidine zwitterion + ATP + tRNA(His) | intracellular | 6.1.1.21 | Q7A_2557 | -
MNXR48614_i: L-Phenylalanine:tRNA(Ala) ligase (AMP-forming) | H(+) + diphosphate(3-) + AMP + L-phenylalanyl-tRNA(Phe) <=> ATP + tRNA(Phe) + L-phenylalanine | intracellular | 6.1.1.20 | Q7A_1467 or Q7A_1468 | -
MNXR48603_i: L-Arginine:tRNA(Arg) ligase (AMP-forming) | 2 H(+) + diphosphate(3-) + AMP + Arg-tRNA(Arg) <=> ATP + L-argininium(1+) + tRNA(Arg) | intracellular | 6.1.1.19 | Q7A_290 | -
MNXR48608_i: glycine:tRNA(Gly) ligase (AMP-forming) | H(+) + diphosphate(3-) + AMP + glycyl-tRNA(Gly) <=> glycine + ATP + tRNA(Gly) | intracellular | 6.1.1.14 | Q7A_607 or Q7A_608 | -
MNXR55086_i: L-Aspartate:tRNA(Asp) ligase (AMP-forming) | ATP + L-aspartate(1-) + tRNA(Asp) <=> diphosphate(3-) + AMP + L-aspartyl-tRNA(Asn) | intracellular | 6.1.1.12, 6.1.1.23 | Q7A_637 | -
MNXR48615_i: L-Serine:tRNA(Ser) ligase (AMP-forming) | H(+) + diphosphate(3-) + AMP + L-seryl-tRNA(Ser) <=> ATP + L-serine + tRNA(Ser) | intracellular | 6.1.1.11 | Q7A_569 | -
MNXR60695_i: L-serine:tRNASec ligase (AMP-forming) | H(+) + ATP + L-serine + tRNA(Sec) <=> diphosphate(3-) + AMP + L-seryl-tRNA(Sec) | intracellular | 6.1.1.11 | Q7A_569 | -
MNXR50045_i: L-Valine:tRNAVal ligase (AMP-forming) | H(+) + diphosphate(3-) + AMP + L-valyl-tRNA(Val) <=> L-valine zwitterion + ATP + tRNA(Val) | intracellular | 6.1.1.9 | Q7A_2224 | -
MNXR39686_i: L-Alanine:tRNA(Ala) ligase (AMP-forming) | H(+) + diphosphate(3-) + AMP + Ala-tRNA(Ala) <=> ATP + L-alanine zwitterion + tRNA(Ala) | intracellular | 6.1.1.7 | Q7A_1663 | -
MNXR55679_i: L-Lysine:tRNALys ligase (AMP-forming) | H(+) + ATP + L-lysinium(1+) + MNXM95609 <=> diphosphate(3-) + AMP + L-lysyl-tRNA(Lys) | intracellular | 6.1.1.6 | Q7A_2820 or Q7A_910 | -
MNXR48611_i: L-Leucine:tRNA(Leu) ligase (AMP-forming) | H(+) + diphosphate(3-) + AMP + Leu-tRNA(Leu) <=> L-leucine zwitterion + ATP + tRNA(Leu) | intracellular | 6.1.1.4 | Q7A_1275 | -
MNXR48616_i: L-Threonine:tRNA(Thr) ligase (AMP-forming) | H(+) + diphosphate(3-) + AMP + L-threonyl-tRNA(Thr) <=> L-threonine zwitterion + ATP + tRNA(Thr) | intracellular | 6.1.1.3 | Q7A_1463 | -
MNXR48617_i: L-Tryptophan -tRNA(Trp) ligase (AMP-forming) | H(+) + diphosphate(3-) + AMP + L-tryptophyl-tRNA(Trp) <=> ATP + tRNA(Trp) + L-tryptophan zwitterion | intracellular | 6.1.1.2 | Q7A_571 | -
MNXR39679_i: L-Tyrosine:tRNA(Tyr) ligase (AMP-forming) | H(+) + diphosphate(3-) + AMP + L-tyrosyl-tRNA(Tyr) <=> ATP + L-tyrosine zwitterion + tRNA(Tyr) | intracellular | 6.1.1.1 | Q7A_2548 | -
MNXR39691_i: L-proline:tRNA(Pro) ligase (AMP-forming) | H(+) + diphosphate(3-) + AMP + L-prolyl-tRNA(Pro) <=> L-proline + ATP + tRNA(Pro) | intracellular | 6.1.1.15 | Q7A_2254 | -